Model Exported from COBRA Toolbox (hongzhonglu/yeast_GEM_multi_omics_analysis): Valine, leucine and isoleucine metabolism
Organism: Saccharomyces cerevisiae S288C
20 reactions and 10 genes.

reaction | equation | compartment | EC | gene rule | PMID
r_0016: 2-aceto-2-hydroxybutanoate synthase | 2-oxobutanoate + H+ + pyruvate => (S)-2-acetyl-2-hydroxybutanoate + carbon dioxide | cytoplasm | - | (ILV6 [YCL009C] and ILV2 [YMR108W]) or ILV2 [YMR108W] | -
r_0669: ketol-acid reductoisomerase (2-aceto-2-hydroxybutanoate) | (S)-2-acetyl-2-hydroxybutanoate + H+ + NADPH => (2R,3R)-2,3-dihydroxy-3-methylpentanoate + NADP(+) | cytoplasm | - | ILV5 [YLR355C] | -
r_0353: dihydroxy-acid dehydratase (2,3-dihydroxy-3-methylpentanoate) | (2R,3R)-2,3-dihydroxy-3-methylpentanoate => (S)-3-methyl-2-oxopentanoate + H2O | cytoplasm | - | ILV3 [YJR016C] | -
r_0664: isoleucine transaminase | 2-oxoglutarate + L-isoleucine <=> (S)-3-methyl-2-oxopentanoate + L-glutamate | cytoplasm | - | BAT1 [YHR208W] | -
r_0700: leucine transaminase | 2-oxoglutarate + L-leucine <=> 4-methyl-2-oxopentanoate + L-glutamate | cytoplasm | - | BAT1 [YHR208W] | -
r_1088: valine transaminase, mitochondiral | 2-oxoglutarate + L-valine <=> 3-methyl-2-oxobutanoate + L-glutamate | cytoplasm | - | BAT1 [YHR208W] | -
r_0025: 2-isopropylmalate synthase | 3-methyl-2-oxobutanoate + acetyl-CoA + H2O => 2-isopropylmalate + coenzyme A + H+ | cytoplasm | - | LEU4 [YNL104C] | -
r_0030: 2-oxo-4-methyl-3-carboxypentanoate decarboxylation | (2S)-2-isopropyl-3-oxosuccinate + H+ => 4-methyl-2-oxopentanoate + carbon dioxide | cytoplasm | - | - | -
r_0060: 3-isopropylmalate dehydratase | (2R,3S)-3-isopropylmalate <=> 2-isopropylmaleic acid + H2O | cytoplasm | - | LEU1 [YGL009C] | -
r_0023: 2-isopropylmalate hydratase | 2-isopropylmaleic acid + H2O <=> 2-isopropylmalate | cytoplasm | - | LEU1 [YGL009C] | -
r_0061: 3-isopropylmalate dehydrogenase | (2R,3S)-3-isopropylmalate + NAD => (2S)-2-isopropyl-3-oxosuccinate + H+ + NADH | cytoplasm | - | LEU2 [YCL018W] | -
r_0029: 2-oxo-4-methyl-3-carboxypentanoate decarboxylation | (2S)-2-isopropyl-3-oxosuccinate + H+ => 4-methyl-2-oxopentanoate + carbon dioxide | cytoplasm | - | - | -
r_0699: leucine transaminase | 2-oxoglutarate + L-leucine <=> 4-methyl-2-oxopentanoate + L-glutamate | cytoplasm | - | BAT2 [YJR148W] | -
r_0663: isoleucine transaminase | 2-oxoglutarate + L-isoleucine <=> (S)-3-methyl-2-oxopentanoate + L-glutamate | cytoplasm | - | BAT2 [YJR148W] | -
r_1087: valine transaminase | 2-oxoglutarate + L-valine <=> 3-methyl-2-oxobutanoate + L-glutamate | cytoplasm | - | BAT2 [YJR148W] | -
r_0097: acetolactate synthase | H+ + 2 pyruvate => 2-acetyllactic acid + carbon dioxide | cytoplasm | - | (ILV6 [YCL009C] and ILV2 [YMR108W]) or ILV2 [YMR108W] | -
r_0096: acetohydroxy acid isomeroreductase | 2-acetyllactic acid + H+ + NADPH => (R)-2,3-dihydroxy-3-methylbutanoate + NADP(+) | cytoplasm | - | ILV5 [YLR355C] | -
r_0352: dihydroxy-acid dehydratase (2,3-dihydroxy-3-methylbutanoate) | (R)-2,3-dihydroxy-3-methylbutanoate => 3-methyl-2-oxobutanoate + H2O | cytoplasm | - | ILV3 [YJR016C] | -
r_4298: (S)-Methylmalonate semialdehyde:NAD+ oxidoreductase | H2O + NAD + (S)-Methylmalonate semialdehyde <=> 2 H+ + NADH + Methylmalonate | cytoplasm | - | HFD1 [YMR110C] | -
r_4581: (2R,3S)-3-methylmalate:NAD+ oxidoreductase | NAD + (2R,3S)-3-methylmalate => 2-oxobutanoate + carbon dioxide + NADH | cytoplasm | - | - | -